KB1 (AGStecher/OMM12-Resource): FOLATE-SYN-GS1
Organism: Enterococcus faecalis
21 reactions and 8 genes.

- H2O + GTP => 2 H+ + Formate + 7,8-Dihydroneopterin 3'-triphosphate in the cytosol. GTP 7,8-8,9-dihydrolase (EC 3.5.4.16), encoded by QQR13335_1.
- H2O + Formamidopyrimidine nucleoside triphosphate <=> H+ + Formate + 2,5-Diaminopyrimidine nucleoside triphosphate in the cytosol. formamidopyrimidine nucleoside triphosphate amidohydrolase (EC 3.5.4.16), encoded by QQR13335_1.
- 2,5-Diaminopyrimidine nucleoside triphosphate <=> 2,5-Diamino-6-(5'-triphosphoryl-3',4'-trihydroxy-2'-oxopentyl)- amino-4-oxopyrimidine in the cytosol. 2,5-Diaminopyrimidine nucleoside triphosphate mutase (EC 3.5.4.16), encoded by QQR13335_1.
- 2,5-Diamino-6-(5'-triphosphoryl-3',4'-trihydroxy-2'-oxopentyl)- amino-4-oxopyrimidine => H2O + 7,8-Dihydroneopterin 3'-triphosphate in the cytosol. 2-Amino-4-hydroxy-6-(erythro-1,2,3-trihydroxypropyl) dihydropteridine triphosphate hydrolase (EC 3.5.4.16), encoded by QQR13335_1.
- 3 H2O + 7,8-Dihydroneopterin 3'-triphosphate => 3 Phosphate + 2 H+ + Dihydroneopterin in the cytosol. 2-Amino-4-hydroxy-6-(erythro-1,2,3-trihydroxypropyl) dihydropteridine triphosphate phosphohydrolase (alkaline optimum) (EC 3.1.3.1), encoded by QQR13090_1.
- Dihydroneopterin => Glycolaldehyde + 6-hydroxymethyl dihydropterin in the cytosol. 2-amino-4-hydroxy-6-(D-erythro-1,2,3-trihydroxypropyl)-7,8-dihydropteridine glycolaldehyde-lyase (EC 4.1.2.25), no gene assigned.
- ABEE + 6-hydroxymethyl dihydropterin => H2O + Dihydropteroate in the cytosol. 2-amino-4-hydroxy-6-hydroxymethyl-7,8-dihydropteridine:4-aminobenzoate 2-amino-4-hydroxydihydropteridine-6-methenyltransferase (EC 2.5.1.15), encoded by QQR13333_1.
- ATP + L-Glutamate + Dihydropteroate => Phosphate + H+ + ADP + Dihydrofolate in the cytosol. 7,8-dihydropteroate:L-glutamate ligase (ADP-forming) (EC 6.3.2.12), encoded by QQR13022_1.
- NAD + Tetrahydrofolate <=> H+ + NADH + Dihydrofolate in the cytosol. 5,6,7,8-Tetrahydrofolate:NAD+ oxidoreductase (EC 1.5.1.3, 1.5.1.4), encoded by QQR10851_1 or QQR10936_1 or QQR11669_1 or QQR12139_1.
- NADP + Tetrahydrofolate <=> H+ + NADPH + Dihydrofolate in the cytosol. 5,6,7,8-Tetrahydrofolate:NADP+ oxidoreductase (EC 1.5.1.3, 1.5.1.4), encoded by QQR10851_1 or QQR10936_1 or QQR11669_1 or QQR12139_1.
- NAD + Dihydrofolate <=> H+ + NADH + Folate in the cytosol. Dihydrofolate:NAD+ oxidoreductase (EC 1.5.1.3, 1.5.1.4), encoded by QQR10851_1 or QQR10936_1 or QQR11669_1 or QQR12139_1.
- H+ + NADPH + Folate => NADP + Dihydrofolate in the cytosol. Dihydrofolate:NADP+ oxidoreductase (EC 1.5.1.3, 1.5.1.4), encoded by QQR10851_1 or QQR10936_1 or QQR11669_1 or QQR12139_1.
- 2 H+ + 2 NADPH + Folate => 2 NADP + Tetrahydrofolate in the cytosol. 5,6,7,8-tetrahydrofolate:NADP+ oxidoreductase (EC 1.5.1.3, 1.5.1.4), encoded by QQR10851_1 or QQR10936_1 or QQR11669_1 or QQR12139_1.
- 2 H+ + 2 NADH + Folate => 2 NAD + Tetrahydrofolate in the cytosol. 5,6,7,8-Tetrahydrofolate:NAD+ oxidoreductase (EC 1.5.1.3, 1.5.1.4), encoded by QQR10851_1 or QQR10936_1 or QQR11669_1 or QQR12139_1.
- H2O + GTP => H+ + Formamidopyrimidine nucleoside triphosphate in the cytosol. GTP 8,9-hydrolase (EC 3.5.4.16), encoded by QQR13335_1.
- H2O + Glycerone-phosphate => Phosphate + Glycerone in the cytosol. Glycerone phosphate phosphohydrolase (alkaline optimum) (EC 3.1.3.1), encoded by QQR13090_1.
- ATP + L-Glutamate + 10-Formyltetrahydrofolate => Phosphate + H+ + ADP + 10-Formyl-THF-L-glutamate in the cytosol. 10-Formyltetrahydrofolate:L-glutamate ligase (ADP-forming) (EC 6.3.2.12), encoded by QQR13022_1.
- H2O + Thiamine phosphate => Phosphate + Thiamin in the cytosol. thiamin monophosphate phosphohydrolase (EC 3.1.3.1), encoded by QQR13090_1.
- H2O + 4-Nitrophenyl phosphate => Phosphate + PNP in the cytosol. 4-Nitrophenyl phosphate phosphohydrolase (EC 3.1.3.1), encoded by QQR13090_1.
- ABEE + 2-Amino-4-hydroxy-6-hydroxymethyl-7-8-dihydropteridinediphosphate => PPi + H+ + Dihydropteroate in the cytosol. 2-amino-4-hydroxy-6-hydroxymethyl-7,8-dihydropteridine-diphosphate:4-aminobenzoate 2-amino-4-hydroxydihydropteridine-6-methenyltransferase (EC 2.5.1.15), encoded by QQR13333_1.
- H2O + ethylphosphate => Phosphate + Ethanol in the cytosol. alkaline phosphatase (EC 3.1.3.1), encoded by QQR13090_1.